A KEGG organism pathway
Organism: Halothiobacillus neapolitanus (Prokaryotes > Bacteria > other Gammaproteobacteria > Halothiobacillus) (part 2 of 2)
Derived from the reference map by orthology, which does not show that the pathway is active here.

Further reactions:
Acyl-carrier protein + Malonyl-CoA <=> Malonyl-[acyl-carrier protein]. Malonyl-CoA + Acyl-carrier protein <=> CoA + Malonyl-[acyl-carrier protein] (R01626, EC 2.3.1.39). Catalysed by [acyl-carrier-protein] S-malonyltransferase: Hneap_1925.
Acetyl-CoA <=> Malonyl-CoA. ATP + Acetyl-CoA + HCO3- <=> ADP + Orthophosphate + Malonyl-CoA (R00742, EC 6.4.1.2). Catalysed by acetyl-CoA carboxylase, biotin carboxylase subunit: Hneap_1371; acetyl-CoA carboxylase carboxyl transferase subunit alpha: Hneap_1135; acetyl-CoA carboxylase carboxyl transferase subunit beta: Hneap_1157; acetyl-CoA carboxylase biotin carboxyl carrier protein: Hneap_1370.
Acetate <=> Acetyl-CoA. ATP + Acetate + CoA <=> AMP + Diphosphate + Acetyl-CoA (R00235, EC 6.2.1.1). Catalysed by acetyl-CoA synthetase: Hneap_2041.
Malonyl-CoA <=> Dodecanoyl-[acyl-carrier protein]. Malonyl-CoA + Acetyl-CoA <=> Dodecanoyl-[acyl-carrier protein] (R11671). Catalysed by 3-oxoacyl-[acyl-carrier protein] reductase: Hneap_1924, Hneap_2241; enoyl-[acyl-carrier protein] reductase I: Hneap_0392; [acyl-carrier-protein] S-malonyltransferase: Hneap_1925.
L-Aspartate <=> Oxaloacetate. L-Aspartate + 2-Oxoglutarate <=> Oxaloacetate + L-Glutamate (R00355, EC 2.6.1.1). Catalysed by aspartate aminotransferase: Hneap_0353.
Pyruvate <=> Phosphoenolpyruvate. ATP + Pyruvate + H2O <=> AMP + Phosphoenolpyruvate + Orthophosphate (R00199, EC 2.7.9.2). Catalysed by pyruvate, water dikinase: Hneap_1363.
Pyruvate <=> Phosphoenolpyruvate. ATP + Pyruvate <=> ADP + Phosphoenolpyruvate (R00200, EC 2.7.1.40). Catalysed by pyruvate kinase: Hneap_0406.
Pyruvate <=> Acetyl-CoA. Pyruvate + CoA + NAD+ <=> Acetyl-CoA + CO2 + NADH + H+ (R00209, EC 1.2.1.104). Catalysed by pyruvate dehydrogenase E1 component: Hneap_1552; dihydrolipoyl dehydrogenase: Hneap_1554; pyruvate dehydrogenase E2 component (dihydrolipoyllysine-residue acetyltransferase): Hneap_1553.
Sinapyl alcohol <=> Syringyl lignin (R03919, EC 1.11.1.21). Catalysed by catalase-peroxidase: Hneap_2177.
L-Tyrosine <=> 3-(4-Hydroxyphenyl)pyruvate. L-Tyrosine + 2-Oxoglutarate <=> 3-(4-Hydroxyphenyl)pyruvate + L-Glutamate (R00734, EC 2.6.1.1, 2.6.1.9). Catalysed by aspartate aminotransferase: Hneap_0353; histidinol-phosphate aminotransferase: Hneap_0768, Hneap_1335.
Coniferyl alcohol <=> Guaiacyl lignin (R02596, EC 1.11.1.21). Catalysed by catalase-peroxidase: Hneap_2177.
4-Coumaryl alcohol <=> p-Hydroxyphenyl lignin (R04007, EC 1.11.1.21). Catalysed by catalase-peroxidase: Hneap_2177.
Dimethylallyl diphosphate <=> tRNA containing 6-isopentenyladenosine. Dimethylallyl diphosphate + tRNA adenine <=> Diphosphate + tRNA containing 6-isopentenyladenosine (R01122, EC 2.5.1.75). Catalysed by tRNA dimethylallyltransferase: Hneap_2014.
Dimethylallyl diphosphate <=> 1-Hydroxy-2-methyl-2-butenyl 4-diphosphate. Dimethylallyl diphosphate + 2 Oxidized ferredoxin + H2O <=> 1-Hydroxy-2-methyl-2-butenyl 4-diphosphate + 2 Reduced ferredoxin + 2 H+ (R08210, EC 1.17.7.4). Catalysed by 4-hydroxy-3-methylbut-2-en-1-yl diphosphate reductase: Hneap_2229.
Menaquinone <=> Menaquinol. Menaquinone + H+ + NADH <=> Menaquinol + NAD+ (R02964, EC 1.6.5.2). Catalysed by NAD(P)H dehydrogenase (quinone): Hneap_0737.
2,3-Dihydroxybenzoate <=> Enterochelin. 6 ATP + 3 2,3-Dihydroxybenzoate + 3 L-Serine <=> Enterochelin + 6 AMP + 6 Diphosphate (R07644, EC 6.3.2.14). Catalysed by enterobactin synthetase component D / holo-[acyl-carrier protein] synthase: Hneap_0962.
Isochorismate <=> Salicylate. Isochorismate <=> Salicylate + Pyruvate (R06602, EC 4.2.99.21). Catalysed by isochorismate pyruvate lyase: Hneap_2059.
Phylloquinol <=> Phylloquinone. Phylloquinone + NADH + H+ <=> Phylloquinol + NAD+ (R03816, EC 1.6.5.2). Catalysed by NAD(P)H dehydrogenase (quinone): Hneap_0737.
2-Oxoglutarate <=> Succinyl-CoA. 2-Oxoglutarate + CoA + NAD+ <=> Succinyl-CoA + CO2 + NADH + H+ (R08549, EC 1.2.1.105). Catalysed by dihydrolipoyl dehydrogenase: Hneap_1554.
L-Glutamate <=> 2-Oxoglutarate. 2 L-Glutamate + NADP+ <=> L-Glutamine + 2-Oxoglutarate + NADPH + H+ (R00114, EC 1.4.1.13). Catalysed by glutamate synthase (NADPH) large chain: Hneap_2284; glutamate synthase (NADPH) small chain: Hneap_1933.
L-Glutamate <=> L-Glutamyl 5-phosphate. ATP + L-Glutamate <=> ADP + L-Glutamyl 5-phosphate (R00239, EC 2.7.2.11). Catalysed by glutamate 5-kinase: Hneap_0267.
L-Glutamate <=> N-Acetyl-L-glutamate. Acetyl-CoA + L-Glutamate <=> CoA + N-Acetyl-L-glutamate (R00259, EC 2.3.1.1). Catalysed by glutamate N-acetyltransferase / amino-acid N-acetyltransferase: Hneap_1997; amino-acid N-acetyltransferase: Hneap_1344.
N-Acetyl-L-glutamate <=> N-Acetyl-L-glutamate 5-phosphate. ATP + N-Acetyl-L-glutamate <=> ADP + N-Acetyl-L-glutamate 5-phosphate (R02649, EC 2.7.2.8). Catalysed by acetylglutamate kinase: Hneap_0179.
L-Glutamate + L-Aspartate 4-semialdehyde <=> 2-Oxoglutarate + L-2,4-Diaminobutanoate (R06977, EC 2.6.1.76). Catalysed by diaminobutyrate-2-oxoglutarate transaminase: Hneap_0195, Hneap_2200.
Uroporphyrinogen I <=> Coproporphyrinogen I. Uroporphyrinogen I <=> Coproporphyrinogen I + 4 CO2 (R04972, EC 4.1.1.37). Catalysed by uroporphyrinogen decarboxylase: Hneap_1934.
Coproporphyrinogen III <=> Coproporphyrin III. Coproporphyrinogen III + 3 Oxygen <=> Coproporphyrin III + 3 Hydrogen peroxide (R04178, EC 1.3.3.15). Catalysed by protoporphyrinogen/coproporphyrinogen III oxidase: Hneap_0592.
Heme <=> Heme O. Heme + H2O + trans,trans-Farnesyl diphosphate <=> Heme O + Diphosphate (R07411, EC 2.5.1.141). Catalysed by heme o synthase: Hneap_2402.
Heme O <=> Heme A. Heme O + H2O + 2 Acceptor <=> Heme A + 2 Reduced acceptor (R07412, EC 1.17.99.9). Catalysed by heme a synthase: Hneap_2398.
Heme <=> Biliverdin-IX-delta. Heme + 3 Reduced acceptor + 3 Oxygen <=> Biliverdin-IX-delta + CO + Fe2+ + 3 Acceptor + 3 H2O (R11816, EC 1.14.99.58). Catalysed by heme oxygenase (biliverdin-IX-beta and delta-forming): Hneap_0671.
3-Phospho-D-glycerate <=> 3-Phospho-D-glyceroyl phosphate. ATP + 3-Phospho-D-glycerate <=> ADP + 3-Phospho-D-glyceroyl phosphate (R01512, EC 2.7.2.3). Catalysed by phosphoglycerate kinase: Hneap_0407.
3-Phospho-D-glycerate <=> 3-Phosphonooxypyruvate. 3-Phospho-D-glycerate + NAD+ <=> 3-Phosphonooxypyruvate + NADH + H+ (R01513, EC 1.1.1.95). Catalysed by D-3-phosphoglycerate dehydrogenase / 2-oxoglutarate reductase: Hneap_1337.
L-Serine <=> Pyruvate. L-Serine <=> Pyruvate + Ammonia (R00220, EC 4.3.1.19). Catalysed by threonine dehydratase: Hneap_0696.
O-Phospho-L-serine <=> 3-Phosphonooxypyruvate. O-Phospho-L-serine + 2-Oxoglutarate <=> 3-Phosphonooxypyruvate + L-Glutamate (R04173, EC 2.6.1.52). Catalysed by phosphoserine aminotransferase: Hneap_1338, Hneap_1946.
L-Cystathionine <=> L-Homocysteine. L-Cystathionine + H2O <=> L-Homocysteine + Ammonia + Pyruvate (R01286, EC 4.4.1.13). Catalysed by cysteine-S-conjugate beta-lyase: Hneap_1077.
L-Homocysteine <=> L-Methionine. 5-Methyltetrahydrofolate + L-Homocysteine <=> Tetrahydrofolate + L-Methionine (R00946, EC 2.1.1.13). Catalysed by 5-methyltetrahydrofolate--homocysteine methyltransferase: Hneap_0657.
2-(2'-Methylthio)ethylmalic acid <=> 3-(2'-Methylthio)ethylmalic acid (R08620, EC 4.2.1.170). Catalysed by 3-isopropylmalate/(R)-2-methylmalate dehydratase large subunit: Hneap_1719.
2-Oxo-5-methylthiopentanoic acid <=> Homomethionine. 2-Oxo-5-methylthiopentanoic acid + L-Amino acid <=> Homomethionine + 2-Oxo acid (R08622, EC 2.6.1.-). Catalysed by branched-chain amino acid aminotransferase: Hneap_2135.
L-Homocysteine <=> L-Methionine. 5-Methyltetrahydropteroyltri-L-glutamate + L-Homocysteine <=> Tetrahydropteroyltri-L-glutamate + L-Methionine (R04405, EC 2.1.1.14). Catalysed by 5-methyltetrahydropteroyltriglutamate--homocysteine methyltransferase: Hneap_0642.
D-Glycerate <=> 2-Phospho-D-glycerate. D-Glycerate + ATP <=> 2-Phospho-D-glycerate + ADP (R08572, EC 2.7.1.165). Catalysed by glycerate 2-kinase: Hneap_2233.
2-Phospho-D-glycerate <=> Phosphoenolpyruvate. 2-Phospho-D-glycerate <=> Phosphoenolpyruvate + H2O (R00658, EC 4.2.1.11). Catalysed by enolase 1/2/3: Hneap_0664, Hneap_0970.
2-Phospho-D-glycerate <=> 3-Phospho-D-glycerate (R01518, EC 5.4.2.12). Catalysed by 2,3-bisphosphoglycerate-independent phosphoglycerate mutase: Hneap_0120.
Ammonia <=> L-Glutamine. L-Glutamine + H2O <=> L-Glutamate + Ammonia (R00256, EC 6.3.5.5). Catalysed by carbamoyl-phosphate synthase large subunit: Hneap_1562; carbamoyl-phosphate synthase small subunit: Hneap_1563.
L-Proline <=> (S)-1-Pyrroline-5-carboxylate. L-Proline + NAD+ <=> (S)-1-Pyrroline-5-carboxylate + NADH + H+ (R01248, EC 1.5.1.2). Catalysed by pyrroline-5-carboxylate reductase: Hneap_1839.
L-Proline <=> (S)-1-Pyrroline-5-carboxylate. L-Proline + NADP+ <=> (S)-1-Pyrroline-5-carboxylate + NADPH + H+ (R01251, EC 1.5.1.2). Catalysed by pyrroline-5-carboxylate reductase: Hneap_1839.
ATP + Glycerol <=> ADP + sn-Glycerol 3-phosphate (R00847, EC 2.7.1.30). Catalysed by glycerol kinase: Hneap_1000.
CDP-diacylglycerol <=> Phosphatidylserine. CDP-diacylglycerol + L-Serine <=> CMP + Phosphatidylserine (R01800, EC 2.7.8.8). Catalysed by CDP-diacylglycerol---serine O-phosphatidyltransferase: Hneap_1899.
Phosphatidylserine <=> Phosphatidylethanolamine. Phosphatidylserine <=> Phosphatidylethanolamine + CO2 (R02055, EC 4.1.1.65). Catalysed by phosphatidylserine decarboxylase: Hneap_0598.
Phosphatidylethanolamine <=> Phosphatidate. Phosphatidylethanolamine + H2O <=> Ethanolamine + Phosphatidate (R02051, EC 3.1.4.4). Catalysed by phospholipase D1/2: Hneap_2217.
Phosphatidate <=> CDP-diacylglycerol. CTP + Phosphatidate <=> Diphosphate + CDP-diacylglycerol (R01799, EC 2.7.7.41). Catalysed by phosphatidate cytidylyltransferase: Hneap_1449.
Phosphatidylcholine <=> Phosphatidate. Phosphatidylcholine + H2O <=> Phosphatidate + Choline (R01310, EC 3.1.4.4). Catalysed by phospholipase D1/2: Hneap_2217.
Phosphatidate <=> 1-Acyl-sn-glycerol 3-phosphate. Phosphatidate + CoA <=> 1-Acyl-sn-glycerol 3-phosphate + Acyl-CoA (R02241, EC 2.3.1.51). Catalysed by 1-acyl-sn-glycerol-3-phosphate acyltransferase: Hneap_2052.
1,2-Diacyl-sn-glycerol <=> Phosphatidate. ATP + 1,2-Diacyl-sn-glycerol <=> ADP + Phosphatidate (R02240, EC 2.7.1.107). Catalysed by diacylglycerol kinase (ATP): Hneap_1251.
Phosphatidylcholine <=> (9Z,12Z,15Z)-Octadecatrienoic acid. Phosphatidylcholine + H2O <=> 1-Acyl-sn-glycero-3-phosphocholine + (9Z,12Z,15Z)-Octadecatrienoic acid (R07859, EC 3.1.1.4). Catalysed by phospholipase A1/A2: Hneap_1437.
Phosphatidylcholine <=> (9Z,12Z,15Z)-Octadecatrienoic acid. Phosphatidylcholine + H2O <=> 2-Acyl-sn-glycero-3-phosphocholine + (9Z,12Z,15Z)-Octadecatrienoic acid (R07860, EC 3.1.1.32). Catalysed by phospholipase A1/A2: Hneap_1437.
Phosphatidylethanolamine <=> Phosphatidyl-N-methylethanolamine. S-Adenosyl-L-methionine + Phosphatidylethanolamine <=> S-Adenosyl-L-homocysteine + Phosphatidyl-N-methylethanolamine (R02056, EC 2.1.1.17). Catalysed by phosphatidylethanolamine/phosphatidyl-N-methylethanolamine N-methyltransferase: Hneap_0572.
Phosphatidyl-N-methylethanolamine <=> Phosphatidyl-N-dimethylethanolamine. S-Adenosyl-L-methionine + Phosphatidyl-N-methylethanolamine <=> S-Adenosyl-L-homocysteine + Phosphatidyl-N-dimethylethanolamine (R03424, EC 2.1.1.71). Catalysed by phosphatidylethanolamine/phosphatidyl-N-methylethanolamine N-methyltransferase: Hneap_0572.
Phosphatidyl-N-dimethylethanolamine <=> Phosphatidylcholine. S-Adenosyl-L-methionine + Phosphatidyl-N-dimethylethanolamine <=> S-Adenosyl-L-homocysteine + Phosphatidylcholine (R01320, EC 2.1.1.71). Catalysed by phosphatidylethanolamine/phosphatidyl-N-methylethanolamine N-methyltransferase: Hneap_0572.
ADP <=> ATP. ATP + NDP <=> ADP + Nucleoside triphosphate (R00331, EC 2.7.4.6). Catalysed by nucleoside-diphosphate kinase: Hneap_2190.
L-Glutamate 5-semialdehyde <=> L-Glutamyl 5-phosphate. L-Glutamate 5-semialdehyde + Orthophosphate + NADP+ <=> L-Glutamyl 5-phosphate + NADPH + H+ (R03313, EC 1.2.1.41). Catalysed by glutamate-5-semialdehyde dehydrogenase: Hneap_1741.
N-Acetyl-L-glutamate 5-semialdehyde <=> N-Acetyl-L-glutamate 5-phosphate. N-Acetyl-L-glutamate 5-semialdehyde + Orthophosphate + NADP+ <=> N-Acetyl-L-glutamate 5-phosphate + NADPH + H+ (R03443, EC 1.2.1.38). Catalysed by N-acetyl-gamma-glutamyl-phosphate reductase: Hneap_2143.
S-Adenosylmethioninamine + Putrescine <=> Spermidine. S-Adenosylmethioninamine + Putrescine <=> 5'-Methylthioadenosine + Spermidine (R01920, EC 2.5.1.16). Catalysed by spermidine synthase: Hneap_0502.
sn-Glycerol 3-phosphate <=> Glycerone phosphate. sn-Glycerol 3-phosphate + NAD+ <=> Glycerone phosphate + NADH + H+ (R00842, EC 1.1.1.94). Catalysed by glycerol-3-phosphate dehydrogenase (NAD(P)+): Hneap_2345.
sn-Glycerol 3-phosphate <=> Glycerone phosphate. sn-Glycerol 3-phosphate + NADP+ <=> Glycerone phosphate + NADPH + H+ (R00844, EC 1.1.1.94). Catalysed by glycerol-3-phosphate dehydrogenase (NAD(P)+): Hneap_2345.
sn-Glycerol 3-phosphate <=> 1-Acyl-sn-glycerol 3-phosphate. Acyl phosphate + sn-Glycerol 3-phosphate <=> 1-Acyl-sn-glycerol 3-phosphate + Orthophosphate (R12241, EC 2.3.1.275). Catalysed by acyl phosphate:glycerol-3-phosphate acyltransferase: Hneap_1883.
D-Ribulose 5-phosphate <=> D-Xylulose 5-phosphate (R01529, EC 5.1.3.1). Catalysed by ribulose-phosphate 3-epimerase: Hneap_2112.
2-Polyprenyl-6-methoxyphenol <=> 2-Polyprenyl-6-methoxy-1,4-benzoquinone. 2-Polyprenyl-6-methoxyphenol + Oxygen <=> 2-Polyprenyl-6-methoxy-1,4-benzoquinone + H2O (R08773, EC 1.14.13.-). Catalysed by 2-octaprenyl-6-methoxyphenol hydroxylase: Hneap_0893.
2-Polyprenyl-6-methoxy-1,4-benzoquinone <=> 2-Polyprenyl-3-methyl-6-methoxy-1,4-benzoquinone. 2-Polyprenyl-6-methoxy-1,4-benzoquinone + S-Adenosyl-L-methionine <=> 2-Polyprenyl-3-methyl-6-methoxy-1,4-benzoquinone + S-Adenosyl-L-homocysteine (R08774). Catalysed by demethylmenaquinone methyltransferase / 2-methoxy-6-polyprenyl-1,4-benzoquinol methylase: Hneap_1326.
2-Polyprenyl-3-methyl-6-methoxy-1,4-benzoquinone <=> 2-Polyprenyl-3-methyl-5-hydroxy-6-methoxy-1,4-benzoquinone. 2-Polyprenyl-3-methyl-6-methoxy-1,4-benzoquinone + Reduced acceptor + Oxygen <=> 2-Polyprenyl-3-methyl-5-hydroxy-6-methoxy-1,4-benzoquinone + Acceptor + H2O (R08775, EC 1.14.13.-). Catalysed by 3-demethoxyubiquinol 3-hydroxylase: Hneap_0892.
D-Fructose 6-phosphate <=> D-Fructose 1,6-bisphosphate. ATP + D-Fructose 6-phosphate <=> ADP + D-Fructose 1,6-bisphosphate (R00756, EC 2.7.1.11). Catalysed by ATP-dependent phosphofructokinase / diphosphate-dependent phosphofructokinase: Hneap_1858.
D-Fructose 1,6-bisphosphate <=> Glycerone phosphate + D-Glyceraldehyde 3-phosphate (R01068, EC 4.1.2.13). Catalysed by fructose-bisphosphate aldolase, class II: Hneap_0405.
D-Glyceraldehyde 3-phosphate <=> Glycerone phosphate (R01015, EC 5.3.1.1). Catalysed by triosephosphate isomerase (TIM): Hneap_1966.
D-Glyceraldehyde 3-phosphate <=> 3-Phospho-D-glyceroyl phosphate. D-Glyceraldehyde 3-phosphate + Orthophosphate + NAD+ <=> 3-Phospho-D-glyceroyl phosphate + NADH + H+ (R01061, EC 1.2.1.12). Catalysed by glyceraldehyde 3-phosphate dehydrogenase (phosphorylating): Hneap_0408.
D-Glyceraldehyde 3-phosphate + D-Fructose 6-phosphate <=> D-Erythrose 4-phosphate + D-Xylulose 5-phosphate. D-Fructose 6-phosphate + D-Glyceraldehyde 3-phosphate <=> D-Erythrose 4-phosphate + D-Xylulose 5-phosphate (R01067, EC 2.2.1.1). Catalysed by transketolase: Hneap_0409.
D-Glyceraldehyde 3-phosphate + Sedoheptulose 7-phosphate <=> D-Xylulose 5-phosphate + D-Ribose 5-phosphate. Sedoheptulose 7-phosphate + D-Glyceraldehyde 3-phosphate <=> D-Ribose 5-phosphate + D-Xylulose 5-phosphate (R01641, EC 2.2.1.1). Catalysed by transketolase: Hneap_0409.
D-Ribose 5-phosphate <=> 5-Phospho-alpha-D-ribose 1-diphosphate. ATP + D-Ribose 5-phosphate <=> AMP + 5-Phospho-alpha-D-ribose 1-diphosphate (R01049, EC 2.7.6.1). Catalysed by ribose-phosphate pyrophosphokinase: Hneap_1168.
D-Ribose 5-phosphate <=> D-Ribulose 5-phosphate (R01056, EC 5.3.1.6). Catalysed by ribose 5-phosphate isomerase A: Hneap_0695.
D-Glyceraldehyde 3-phosphate + Sedoheptulose 7-phosphate <=> D-Erythrose 4-phosphate + D-Fructose 6-phosphate. Sedoheptulose 7-phosphate + D-Glyceraldehyde 3-phosphate <=> D-Erythrose 4-phosphate + D-Fructose 6-phosphate (R08575, EC 2.2.1.2). Catalysed by transaldolase: Hneap_0170.
D-Fructose 6-phosphate <=> D-Fructose 1,6-bisphosphate. D-Fructose 1,6-bisphosphate + H2O <=> D-Fructose 6-phosphate + Orthophosphate (R00762, EC 3.1.3.11). Catalysed by fructose-1,6-bisphosphatase I: Hneap_1859.
D-Fructose 6-phosphate <=> D-Fructose 1,6-bisphosphate. Diphosphate + D-Fructose 6-phosphate <=> Orthophosphate + D-Fructose 1,6-bisphosphate (R00764, EC 2.7.1.90). Catalysed by ATP-dependent phosphofructokinase / diphosphate-dependent phosphofructokinase: Hneap_1858.
2-Oxoadipate <=> Glutaryl-CoA. 2-Oxoadipate + CoA + NAD+ <=> Glutaryl-CoA + CO2 + NADH + H+ (R01933, EC 1.2.1.-). Catalysed by dihydrolipoyl dehydrogenase: Hneap_1554.
Indole <=> L-Tryptophan. L-Serine + Indole <=> L-Tryptophan + H2O (R00674, EC 4.2.1.20). Catalysed by tryptophan synthase alpha chain: Hneap_1158; tryptophan synthase beta chain: Hneap_1159.
Urea <=> Urea-1-carboxylate. ATP + Urea + HCO3- <=> ADP + Orthophosphate + Urea-1-carboxylate (R00774, EC 6.3.4.6). Catalysed by urea/guanidine carboxylase: Hneap_0798, Hneap_1105.
Urea-1-carboxylate <=> CO2. Urea-1-carboxylate + H2O <=> 2 CO2 + 2 Ammonia (R00005, EC 3.5.1.54). Catalysed by allophanate hydrolase: Hneap_1106.
L-Arginine <=> Agmatine. L-Arginine <=> Agmatine + CO2 (R00566, EC 4.1.1.19). Catalysed by arginine decarboxylase: Hneap_1088.
Agmatine <=> Putrescine. Agmatine + H2O <=> Putrescine + Urea (R01157, EC 3.5.3.11). Catalysed by agmatinase: Hneap_2384.
Prephenate <=> 3-(4-Hydroxyphenyl)pyruvate. Prephenate + NAD+ <=> 3-(4-Hydroxyphenyl)pyruvate + CO2 + NADH + H+ (R01728, EC 1.3.1.12). Catalysed by prephenate dehydrogenase: Hneap_1334.
Isocitrate <=> Oxalosuccinate. Isocitrate + NADP+ <=> Oxalosuccinate + NADPH + H+ (R01899, EC 1.1.1.42). Catalysed by isocitrate dehydrogenase: Hneap_0618.
Oxalosuccinate <=> 2-Oxoglutarate. Oxalosuccinate <=> 2-Oxoglutarate + CO2 (R00268, EC 1.1.1.42). Catalysed by isocitrate dehydrogenase: Hneap_0618.
(S)-Malate <=> Fumarate. (S)-Malate <=> Fumarate + H2O (R01082, EC 4.2.1.2). Catalysed by fumarate hydratase, class II: Hneap_1441.
D-Glucose 1-phosphate <=> alpha-D-Glucose 6-phosphate (R00959, EC 5.4.2.2). Catalysed by phosphoglucomutase: Hneap_1298; phosphomannomutase / phosphoglucomutase: Hneap_0489.
alpha-D-Glucose 6-phosphate <=> beta-D-Glucose 6-phosphate (R02739, EC 5.1.3.15, 5.3.1.9). Catalysed by glucose-6-phosphate 1-epimerase: Hneap_1856; glucose-6-phosphate isomerase: Hneap_0995.
beta-D-Glucose 6-phosphate <=> D-Glucono-1,5-lactone 6-phosphate. beta-D-Glucose 6-phosphate + NADP+ <=> D-Glucono-1,5-lactone 6-phosphate + NADPH + H+ (R02736, EC 1.1.1.363, 1.1.1.49). Catalysed by glucose-6-phosphate 1-dehydrogenase: Hneap_0996.
D-Glucono-1,5-lactone 6-phosphate <=> 6-Phospho-D-gluconate. D-Glucono-1,5-lactone 6-phosphate + H2O <=> 6-Phospho-D-gluconate (R02035, EC 3.1.1.31). Catalysed by 6-phosphogluconolactonase: Hneap_1278.
6-Phospho-D-gluconate <=> D-Ribulose 5-phosphate. 6-Phospho-D-gluconate + NADP+ <=> D-Ribulose 5-phosphate + CO2 + NADPH + H+ (R01528, EC 1.1.1.44). Catalysed by 6-phosphogluconate dehydrogenase: Hneap_0997.
6-Phospho-D-gluconate <=> D-Ribulose 5-phosphate. 6-Phospho-D-gluconate + NAD+ <=> D-Ribulose 5-phosphate + CO2 + NADH + H+ (R10221, EC 1.1.1.343). Catalysed by 6-phosphogluconate dehydrogenase: Hneap_0997.
beta-D-Glucose 6-phosphate <=> D-Glucono-1,5-lactone 6-phosphate. beta-D-Glucose 6-phosphate + NAD+ <=> D-Glucono-1,5-lactone 6-phosphate + NADH + H+ (R10907, EC 1.1.1.363). Catalysed by glucose-6-phosphate 1-dehydrogenase: Hneap_0996.
alpha-D-Glucose 6-phosphate <=> beta-D-Fructose 6-phosphate (R02740, EC 5.3.1.9). Catalysed by glucose-6-phosphate isomerase: Hneap_0995.
alpha-D-Glucose 6-phosphate <=> D-Fructose 6-phosphate (R13199, EC 5.3.1.9). Catalysed by glucose-6-phosphate isomerase: Hneap_0995.
D-Glucose 1-phosphate <=> D-Glucose 6-phosphate (R08639, EC 5.4.2.2). Catalysed by phosphoglucomutase: Hneap_1298; phosphomannomutase / phosphoglucomutase: Hneap_0489.
D-Glucose 6-phosphate <=> D-Glucose. ATP + D-Glucose <=> ADP + D-Glucose 6-phosphate (R00299, EC 2.7.1.2). Catalysed by glucokinase: Hneap_1241.
D-Glucose 6-phosphate <=> D-Fructose 6-phosphate (R00771, EC 5.3.1.9). Catalysed by glucose-6-phosphate isomerase: Hneap_0995.
1D-myo-Inositol 3-phosphate <=> myo-Inositol. 1D-myo-Inositol 3-phosphate + H2O <=> myo-Inositol + Orthophosphate (R01187, EC 3.1.3.25). Catalysed by myo-inositol-1(or 4)-monophosphatase: Hneap_0197, Hneap_2186.
Starch <=> D-Glucose 1-phosphate. Starch + Orthophosphate <=> Amylose + D-Glucose 1-phosphate (R02111, EC 2.4.1.1). Catalysed by glycogen phosphorylase: Hneap_0621; 4-alpha-glucanotransferase: Hneap_0778.
L-Homoserine <=> O-Succinyl-L-homoserine. Succinyl-CoA + L-Homoserine <=> CoA + O-Succinyl-L-homoserine (R01777, EC 2.3.1.46). Catalysed by homoserine O-acetyltransferase/O-succinyltransferase: Hneap_1589, Hneap_1837.
Succinate <=> Succinyl-CoA. ATP + Succinate + CoA <=> ADP + Orthophosphate + Succinyl-CoA (R00405, EC 6.2.1.5). Catalysed by succinyl-CoA synthetase alpha subunit: Hneap_1989; succinyl-CoA synthetase beta subunit: Hneap_1988.
Succinate <=> Fumarate. Quinone + Succinate <=> Hydroquinone + Fumarate (R02164, EC 1.3.5.1). Catalysed by succinate dehydrogenase flavoprotein subunit: Hneap_2362; succinate dehydrogenase iron-sulfur subunit: Hneap_2361; succinate dehydrogenase cytochrome b subunit: Hneap_2364; succinate dehydrogenase membrane anchor subunit: Hneap_2363.
L-Threonine <=> 2-Oxobutanoate. L-Threonine <=> 2-Oxobutanoate + Ammonia (R00996, EC 4.3.1.19). Catalysed by threonine dehydratase: Hneap_0696.
Fe-coproporphyrin III <=> Coproporphyrin III. Fe-coproporphyrin III + 2 H+ <=> Coproporphyrin III + Fe2+ (R11329, EC 4.99.1.9). Catalysed by protoporphyrin/coproporphyrin ferrochelatase: Hneap_0045.
Aminofructose 6-phosphate <=> Iminoerythrose 4-phosphate. Aminofructose 6-phosphate + D-Ribose 5-phosphate <=> Iminoerythrose 4-phosphate + Sedoheptulose 7-phosphate (R06590, EC 2.2.1.1). Catalysed by transketolase: Hneap_0409.
AMP <=> ADP. ATP + AMP <=> 2 ADP (R00127, EC 2.7.4.3). Catalysed by adenylate kinase: Hneap_1273.
IMP <=> 1-(5'-Phosphoribosyl)-5-formamido-4-imidazolecarboxamide. IMP + H2O <=> 1-(5'-Phosphoribosyl)-5-formamido-4-imidazolecarboxamide (R01127, EC 3.5.4.10). Catalysed by phosphoribosylaminoimidazolecarboxamide formyltransferase / IMP cyclohydrolase: Hneap_0052.
IMP <=> Xanthosine 5'-phosphate. IMP + NAD+ + H2O <=> Xanthosine 5'-phosphate + NADH + H+ (R01130, EC 1.1.1.205). Catalysed by IMP dehydrogenase: Hneap_0609.
Xanthosine 5'-phosphate <=> Xanthine. Xanthosine 5'-phosphate + Diphosphate <=> Xanthine + 5-Phospho-alpha-D-ribose 1-diphosphate (R02142, EC 2.4.2.8). Catalysed by hypoxanthine phosphoribosyltransferase: Hneap_1397.
Xanthosine 5'-phosphate <=> Xanthosine. Xanthosine 5'-phosphate + H2O <=> Xanthosine + Orthophosphate (R02719, EC 3.1.3.5). Catalysed by 5'/3'-nucleotidase: Hneap_0546.
Xanthosine <=> Xanthine. Xanthosine + Orthophosphate <=> Xanthine + alpha-D-Ribose 1-phosphate (R02297, EC 2.4.2.1). Catalysed by purine/pyrimidine-nucleoside phosphorylase: Hneap_0400.
L-Asparagine <=> L-Aspartate. L-Asparagine + H2O <=> L-Aspartate + Ammonia (R00485, EC 3.5.1.1). Catalysed by L-asparaginase: Hneap_1915.
Sulfate <=> Adenylyl sulfate. ATP + Sulfate <=> Diphosphate + Adenylyl sulfate (R00529, EC 2.7.7.4). Catalysed by sulfate adenylyltransferase subunit 1: Hneap_1498; sulfate adenylyltransferase subunit 2: Hneap_1497.
L-Asparagine <=> L-Aspartate. ATP + L-Aspartate + L-Glutamine + H2O <=> AMP + Diphosphate + L-Asparagine + L-Glutamate (R00578, EC 6.3.5.4). Catalysed by asparagine synthase (glutamine-hydrolysing): Hneap_0742.
N-Acetylornithine <=> L-Ornithine. N-Acetylornithine + H2O <=> Acetate + L-Ornithine (R00669, EC 3.5.1.16). Catalysed by acetylornithine deacetylase: Hneap_1225.
Ethanol <=> Acetaldehyde. Ethanol + NADP+ <=> Acetaldehyde + NADPH + H+ (R00746, EC 1.1.1.2). Catalysed by alcohol/geraniol dehydrogenase (NADP+): Hneap_1375.
5-Phosphoribosylamine <=> 5-Phospho-alpha-D-ribose 1-diphosphate. 5-Phosphoribosylamine + Diphosphate + L-Glutamate <=> L-Glutamine + 5-Phospho-alpha-D-ribose 1-diphosphate + H2O (R01072, EC 2.4.2.14). Catalysed by amidophosphoribosyltransferase: Hneap_1153.
L-Leucine <=> 4-Methyl-2-oxopentanoate. L-Leucine + 2-Oxoglutarate <=> 4-Methyl-2-oxopentanoate + L-Glutamate (R01090, EC 2.6.1.42). Catalysed by branched-chain amino acid aminotransferase: Hneap_2135.
beta-D-Glucose <=> beta-D-Glucose 6-phosphate. ATP + beta-D-Glucose <=> ADP + beta-D-Glucose 6-phosphate (R01600, EC 2.7.1.2). Catalysed by glucokinase: Hneap_1241.
Apo-[acyl-carrier protein] <=> Acyl-carrier protein. CoA + Apo-[acyl-carrier protein] <=> Adenosine 3',5'-bisphosphate + Acyl-carrier protein (R01625, EC 2.7.8.7). Catalysed by holo-[acyl-carrier protein] synthase: Hneap_1384; enterobactin synthetase component D / holo-[acyl-carrier protein] synthase: Hneap_0962.
alpha-D-Glucose <=> alpha-D-Glucose 6-phosphate. ATP + alpha-D-Glucose <=> ADP + alpha-D-Glucose 6-phosphate (R01786, EC 2.7.1.2). Catalysed by glucokinase: Hneap_1241.
N-Acetylornithine <=> N-Acetyl-L-glutamate 5-semialdehyde. N-Acetylornithine + 2-Oxoglutarate <=> N-Acetyl-L-glutamate 5-semialdehyde + L-Glutamate (R02283, EC 2.6.1.11). Catalysed by acetylornithine/N-succinyldiaminopimelate aminotransferase: Hneap_1346.
5-Phosphoribosylamine <=> 5'-Phosphoribosylglycinamide. ATP + 5-Phosphoribosylamine + Glycine <=> ADP + Orthophosphate + 5'-Phosphoribosylglycinamide (R04144, EC 6.3.4.13). Catalysed by phosphoribosylamine---glycine ligase: Hneap_2342.
5'-Phosphoribosylglycinamide <=> 5'-Phosphoribosyl-N-formylglycinamide. 10-Formyltetrahydrofolate + 5'-Phosphoribosylglycinamide <=> Tetrahydrofolate + 5'-Phosphoribosyl-N-formylglycinamide (R04325, EC 2.1.2.2). Catalysed by phosphoribosylglycinamide formyltransferase 1: Hneap_1284.
5'-Phosphoribosyl-N-formylglycinamide <=> 2-(Formamido)-N1-(5'-phosphoribosyl)acetamidine. ATP + 5'-Phosphoribosyl-N-formylglycinamide + L-Glutamine + H2O <=> ADP + Orthophosphate + 2-(Formamido)-N1-(5'-phosphoribosyl)acetamidine + L-Glutamate (R04463, EC 6.3.5.3). Catalysed by phosphoribosylformylglycinamidine synthase: Hneap_1539.
2-(Formamido)-N1-(5'-phosphoribosyl)acetamidine <=> Aminoimidazole ribotide. ATP + 2-(Formamido)-N1-(5'-phosphoribosyl)acetamidine <=> ADP + Orthophosphate + Aminoimidazole ribotide (R04208, EC 6.3.3.1). Catalysed by phosphoribosylformylglycinamidine cyclo-ligase: Hneap_1283.
Aminoimidazole ribotide <=> 5-Carboxyamino-1-(5-phospho-D-ribosyl)imidazole. ATP + Aminoimidazole ribotide + HCO3- <=> ADP + Orthophosphate + 5-Carboxyamino-1-(5-phospho-D-ribosyl)imidazole (R07404, EC 6.3.4.18). Catalysed by 5-(carboxyamino)imidazole ribonucleotide synthase: Hneap_0259.
5-Carboxyamino-1-(5-phospho-D-ribosyl)imidazole <=> 1-(5-Phospho-D-ribosyl)-5-amino-4-imidazolecarboxylate (R07405, EC 5.4.99.18). Catalysed by 5-(carboxyamino)imidazole ribonucleotide mutase: Hneap_0260.
1-(5-Phospho-D-ribosyl)-5-amino-4-imidazolecarboxylate <=> 1-(5'-Phosphoribosyl)-5-amino-4-(N-succinocarboxamide)-imidazole. ATP + 1-(5-Phospho-D-ribosyl)-5-amino-4-imidazolecarboxylate + L-Aspartate <=> ADP + Orthophosphate + 1-(5'-Phosphoribosyl)-5-amino-4-(N-succinocarboxamide)-imidazole (R04591, EC 6.3.2.6). Catalysed by phosphoribosylaminoimidazole-succinocarboxamide synthase: Hneap_1886.
1-(5'-Phosphoribosyl)-5-amino-4-(N-succinocarboxamide)-imidazole <=> 1-(5'-Phosphoribosyl)-5-amino-4-imidazolecarboxamide. 1-(5'-Phosphoribosyl)-5-amino-4-(N-succinocarboxamide)-imidazole <=> Fumarate + 1-(5'-Phosphoribosyl)-5-amino-4-imidazolecarboxamide (R04559, EC 4.3.2.2). Catalysed by adenylosuccinate lyase: Hneap_1032.
1-(5'-Phosphoribosyl)-5-amino-4-imidazolecarboxamide <=> 1-(5'-Phosphoribosyl)-5-formamido-4-imidazolecarboxamide. 10-Formyltetrahydrofolate + 1-(5'-Phosphoribosyl)-5-amino-4-imidazolecarboxamide <=> Tetrahydrofolate + 1-(5'-Phosphoribosyl)-5-formamido-4-imidazolecarboxamide (R04560, EC 2.1.2.3). Catalysed by phosphoribosylaminoimidazolecarboxamide formyltransferase / IMP cyclohydrolase: Hneap_0052.
5'-Phosphoribosylglycinamide <=> 5'-Phosphoribosyl-N-formylglycinamide. Formate + ATP + 5'-Phosphoribosylglycinamide <=> ADP + Orthophosphate + 5'-Phosphoribosyl-N-formylglycinamide (R06974, EC 6.3.1.21). Catalysed by phosphoribosylglycinamide formyltransferase 2: Hneap_1929.
2-Octaprenyl-6-methoxy-1,4-benzoquinone <=> 2-Octaprenyl-3-methyl-6-methoxy-1,4-benzoquinone. 2-Octaprenyl-6-methoxy-1,4-benzoquinone + S-Adenosyl-L-methionine <=> 2-Octaprenyl-3-methyl-6-methoxy-1,4-benzoquinone + S-Adenosyl-L-homocysteine (R04990). Catalysed by demethylmenaquinone methyltransferase / 2-methoxy-6-polyprenyl-1,4-benzoquinol methylase: Hneap_1326.
2-Octaprenyl-3-methyl-5-hydroxy-6-methoxy-1,4-benzoquinone <=> Ubiquinone-8. 2-Octaprenyl-3-methyl-5-hydroxy-6-methoxy-1,4-benzoquinone + S-Adenosyl-L-methionine <=> Ubiquinone-8 + S-Adenosyl-L-homocysteine (R05614, EC 2.1.1.64). Catalysed by 2-polyprenyl-6-hydroxyphenyl methylase / 3-demethylubiquinone-9 3-methyltransferase: Hneap_1347.
UDP-glucose <=> D-Glucose 1-phosphate. UTP + D-Glucose 1-phosphate <=> Diphosphate + UDP-glucose (R00289, EC 2.7.7.9). Catalysed by UTP--glucose-1-phosphate uridylyltransferase: Hneap_0735.
D-Fructose <=> D-Fructose 6-phosphate. ATP + D-Fructose <=> ADP + D-Fructose 6-phosphate (R00760, EC 2.7.1.4). Catalysed by fructokinase: Hneap_0426.
UDP-glucose <=> Sucrose 6'-phosphate. UDP-glucose + D-Fructose 6-phosphate <=> UDP + Sucrose 6'-phosphate (R00766, EC 2.4.1.14). Catalysed by sucrose-phosphate synthase: Hneap_0227.
Prephytoene diphosphate <=> all-trans-Phytoene + Diphosphate (R07270, EC 2.5.1.32). Catalysed by 15-cis-phytoene synthase: Hneap_1548.
Enzyme N6-(dihydrolipoyl)lysine + NAD+ <=> Enzyme N6-(lipoyl)lysine + NADH + H+ (R07618, EC 1.8.1.4). Catalysed by dihydrolipoyl dehydrogenase: Hneap_1554.

Other genes on the map:
Hneap_1807: fatty acid/phospholipid synthesis protein PlsX [K03621; EC 2.3.1.274]

The pathway described above: Biosynthesis of secondary metabolites - Halothiobacillus neapolitanus
KEGG pathway hna01110

Modules complete in this genome:
Valine/isoleucine biosynthesis, pyruvate => valine / 2-oxobutanoate => isoleucine (M00019)
Shikimate pathway, phosphoenolpyruvate + erythrose-4P => chorismate (M00022)
Tryptophan biosynthesis, chorismate => tryptophan (M00023)
Histidine biosynthesis, PRPP => histidine (M00026)
Threonine biosynthesis, aspartate => homoserine => threonine (M00018)
Heme biosynthesis, plants and bacteria, glutamate => heme (M00121)
Leucine biosynthesis, 2-oxoisovalerate => 2-oxoisocaproate (M00432)
Siroheme biosynthesis, glutamyl-tRNA => siroheme (M00846)
dTDP-L-Rha biosynthesis, Glc-1P => dTDP-L-Rha (M00793)
